One subsystem of Mada106 (Talon-Jost/SynCom), a genome-scale metabolic model of an organism or community that the file does not name: 7 reactions and 3 genes.

reaction | equation | compartment | EC | gene rule | PMID
pyruvate:pyruvate acetaldehydetransferase (decarboxylating) | H+ + 2 Pyruvate → CO2 + ALCTT | cytosol | 2.2.1.6, 4.1.3.18 | gnl_DSMZ_unitig_0_quiver_consensus_925404_927167 and gnl_DSMZ_unitig_0_quiver_consensus_927234_927710 | -
2-Acetolactate pyruvate-lyase (carboxylating) | ALCTT + TPP ⇌ Pyruvate + 2-Hydroxyethyl-ThPP | cytosol | 2.2.1.6, 4.1.3.18 | gnl_DSMZ_unitig_0_quiver_consensus_925404_927167 and gnl_DSMZ_unitig_0_quiver_consensus_927234_927710 | -
pyruvate:thiamin diphosphate acetaldehydetransferase (decarboxylating) | H+ + Pyruvate + TPP → CO2 + 2-Hydroxyethyl-ThPP | cytosol | 1.2.4.1 | gnl_DSMZ_unitig_0_quiver_consensus_2817601_2816621 and gnl_DSMZ_unitig_0_quiver_consensus_925404_927167 and gnl_DSMZ_unitig_0_quiver_consensus_927234_927710 | -
(S)-2-Aceto-2-hydroxybutanoate pyruvate-lyase (carboxylating) | 2-Hydroxyethyl-ThPP + 2-Oxobutyrate ⇌ TPP + 2-Aceto-2-hydroxybutanoate | cytosol | 2.2.1.6, 4.1.3.18 | gnl_DSMZ_unitig_0_quiver_consensus_925404_927167 and gnl_DSMZ_unitig_0_quiver_consensus_927234_927710 | -
(S)-2-Acetolactate pyruvate-lyase (carboxylating) | TPP + (2S)-2-hydroxy-2-methyl-3-oxobutanoate ⇌ Pyruvate + 2-Hydroxyethyl-ThPP | cytosol | 2.2.1.6, 4.1.3.18 | gnl_DSMZ_unitig_0_quiver_consensus_925404_927167 and gnl_DSMZ_unitig_0_quiver_consensus_927234_927710 | -
pyruvate:2-oxobutanoate acetaldehydetransferase (decarboxylating) | H+ + Pyruvate + 2-Oxobutyrate → CO2 + 2-Aceto-2-hydroxybutanoate | cytosol | 2.2.1.6, 4.1.3.18 | gnl_DSMZ_unitig_0_quiver_consensus_925404_927167 and gnl_DSMZ_unitig_0_quiver_consensus_927234_927710 | -
pyruvate:pyruvate acetaldehydetransferase (decarboxylating) | H+ + 2 Pyruvate → CO2 + (2S)-2-hydroxy-2-methyl-3-oxobutanoate | cytosol | 2.2.1.6, 4.1.3.18 | gnl_DSMZ_unitig_0_quiver_consensus_925404_927167 and gnl_DSMZ_unitig_0_quiver_consensus_927234_927710 | -

Genes: gnl_DSMZ_unitig_0_quiver_consensus_925404_927167, gnl_DSMZ_unitig_0_quiver_consensus_927234_927710, gnl_DSMZ_unitig_0_quiver_consensus_2817601_2816621

Subsystem: pyruvate fermentation to (R)-acetoin II